Gut microbiome atlas model msp_0078: Pyrimidine metabolism
Organism: Prevotella sp. CAG:732 (metagenomic species pangenome msp_0078)
51 reactions.
The model file names no subsystems; reactions are grouped by the subsystem or pathway that their identifiers have in BiGG, VMH, KEGG or MetaCyc, so a group may be only a fragment of its pathway.

1. UDPglucose pyrophosphohydrolase (rxn00212), EC 3.6.1.8, 3.6.1.9, 3.6.1.45
   H2O + UDP-glucose -> Glucose-1-phosphate + UMP  (cytosol)

2. ATP:nucleoside-phosphate phosphotransferase (rxn00119), EC 2.7.4.4, 2.7.4.14, 2.7.4.22, 2.7.4.-
   ATP + UMP <-> ADP + UDP  (cytosol)

3. Uridine 5'-monophosphate phosphohydrolase (rxn00708), EC 3.1.3.5, 3.1.3.5
   H2O + UMP -> Phosphate + H+ + Uridine  (cytosol)

4. ATP:uridine 5'-phosphotransferase (rxn00709), EC 2.7.1.48
   ATP + Uridine -> ADP + UMP  (cytosol)

5. Orotidine-5'-phosphate carboxy-lyase (rxn00710), EC 4.1.1.23
   H+ + Orotidylic acid <-> CO2 + UMP  (cytosol)

6. UTP:uridine 5'-phosphotransferase (rxn00712), EC 2.7.1.48
   UTP + Uridine -> UDP + UMP  (cytosol)

7. GTP:uridine 5'-phosphotransferase (rxn00713), EC 2.7.1.48
   GTP + Uridine -> GDP + UMP  (cytosol)

8. ITP:uridine 5'-phosphotransferase (rxn00715), EC 2.7.1.48
   ITP + Uridine -> IDP + UMP  (cytosol)

9. Uridine:orthophosphate ribosyltransferase (rxn01366), EC 2.4.2.2, 2.4.2.3
   Phosphate + H+ + Uridine <-> Uracil + Ribose 1-phosphate  (cytosol)

10. UMP:pyrophosphate phosphoribosyltransferase (rxn00711), EC 2.4.2.9
   Uracil + PRPP -> PPi + UMP  (cytosol)

11. Uracil hydro-lyase (adding D-ribose 5-phosphate) (rxn00776), EC 4.2.1.70
   Uracil + ribose-5-phosphate -> H2O + Pseudouridine 5'-phosphate  (cytosol)

12. deoxyuridine:orthophosphate 2-deoxy-D-ribosyltransferase (rxn01799), EC 2.4.2.1, 2.4.2.4, 2.4.2.23, 2.4.2.2
   Phosphate + H+ + Deoxyuridine <-> Uracil + deoxyribose-1-phosphate  (cytosol)

13. dGTP:uridine 5'-phosphotransferase (rxn01370), EC 2.7.1.48
   dGTP + Uridine -> UMP + dGDP  (cytosol)

14. dUTP:uridine 5'-phosphotransferase (rxn01679), EC 2.7.1.48
   Uridine + dUTP -> UMP + dUDP  (cytosol)

15. ATP:dTMP phosphotransferase (rxn01517), EC 2.7.4.4, 2.7.4.9
   ATP + dUMP <-> ADP + dUDP  (cytosol)

16. Cytidine-5'-monophosphate phosphoribo(deoxyribo)hydrolase (rxn00362), EC 3.2.2.10
   H2O + CMP <-> ribose-5-phosphate + Cytosine  (cytosol)

17. Cytidine-5'-monophosphate phosphohydrolase (rxn00363), EC 3.1.3.5, 3.1.3.5
   H2O + CMP -> Phosphate + H+ + Cytidine  (cytosol)

18. ATP:cytidine 5'-phosphotransferase (rxn00365), EC 2.7.1.48
   ATP + Cytidine -> ADP + CMP  (cytosol)

19. UTP:cytidine 5'-phosphotransferase (rxn00368), EC 2.7.1.48
   UTP + Cytidine -> UDP + CMP  (cytosol)

20. GTP:cytidine 5'-phosphotransferase (rxn00369), EC 2.7.1.48
   GTP + Cytidine -> GDP + CMP  (cytosol)

21. ITP:cytidine 5'-phosphotransferase (rxn00707), EC 2.7.1.48
   ITP + Cytidine -> CMP + IDP  (cytosol)

22. Cytidine aminohydrolase (rxn01368), EC 3.5.4.5
   H2O + H+ + Cytidine -> NH3 + Uridine  (cytosol)

23. dGTP:cytidine 5'-phosphotransferase (rxn01510), EC 2.7.1.48
   dGTP + Cytidine -> CMP + dGDP  (cytosol)

24. dUTP:cytidine 5'-phosphotransferase (rxn01706), EC 2.7.1.48
   dUTP + Cytidine -> CMP + dUDP  (cytosol)

25. ATP:CMP phosphotransferase (rxn00364), EC 2.7.4.14
   ATP + CMP <-> ADP + CDP  (cytosol)

26. Carbon-dioxide:L-glutamine amido-ligase (ADP-forming, (rxn00414), EC 6.3.5.5
   H2O + 2 ATP + L-Glutamine + H2CO3 -> 2 ADP + Phosphate + L-Glutamate + H+ + Carbamoylphosphate  (cytosol)

27. Carbamoyl-phosphate:L-aspartate carbamoyltransferase (rxn01018), EC 2.1.3.2
   L-Aspartate + Carbamoylphosphate -> Phosphate + 2 H+ + N-Carbamoyl-L-aspartate  (cytosol)

28. (S)-Dihydroorotate amidohydrolase (rxn01465), EC 3.5.2.3
   H2O + S-Dihydroorotate <-> H+ + N-Carbamoyl-L-aspartate  (cytosol)

29. P1,P4-Bis(5'-nucleosyl)-tetraphosphate nucleotidohydrolase (rxn00714), EC 3.6.1.17
   H2O + UppppU -> UTP + UMP  (cytosol)

30. UTP:ammonia ligase(ADP-forming) (rxn00410), EC 6.3.4.2
   ATP + NH3 + UTP <-> ADP + Phosphate + CTP + 2 H+  (cytosol)

31. CTP pyrophosphohydrolase (rxn00367), EC 3.6.1.8
   H2O + CTP -> PPi + CMP  (cytosol)

32. UTP:ammonia ligase(ADP-forming) (rxn00412), EC 6.3.4.2
   H2O + ATP + L-Glutamine + UTP -> ADP + Phosphate + L-Glutamate + CTP + 2 H+  (cytosol)

33. Uridine triphosphate pyrophosphohydrolase (rxn00463), EC 3.6.1.8, 3.6.1.19
   H2O + UTP -> PPi + UMP  (cytosol)

34. Ribonucleotide reductase: UTP (rxn05236), EC 1.17.4.2
   UTP + trdrd -> H2O + dUTP + trdox  (cytosol)

35. dUTP nucleotidohydrolase (rxn01519), EC 3.6.1.19, 3.6.1.23
   H2O + dUTP -> PPi + dUMP  (cytosol)

36. 5'-nucleotidase (dUMP) (rxn01521), EC 3.1.3.5, 3.1.3.5
   H2O + dUMP -> Phosphate + H+ + Deoxyuridine  (cytosol)

37. ATP:deoxyuridine 5'-phosphotransferase (rxn01518), EC 2.7.1.21
   ATP + Deoxyuridine -> ADP + dUMP  (cytosol)

38. (S)-Dihydroorotate:(acceptor) oxidoreductase (rxn01361), EC 1.3.1.14, 1.3.99.11, 1.3.3.2
   NADH + H+ + Orotate -> NAD + S-Dihydroorotate  (cytosol)

39. Orotidine-5'-phosphate:pyrophosphate phosphoribosyltransferase (rxn01362), EC 2.4.2.10
   PRPP + Orotate -> PPi + Orotidylic acid  (cytosol)

40. ATP:dTMP phosphotransferase (rxn01513), EC 2.7.4.12, 2.7.4.9
   ATP + dTMP <-> ADP + dTDP  (cytosol)

41. 5,6-Dihydrouracil amidohydrolase (rxn01626), EC 3.5.2.2
   H2O + Hydrouracil -> H+ + 3-Ureidopropanoate  (cytosol)

42. N-Carbamoyl-beta-alanine amidohydrolase (rxn00654), EC 3.5.1.6
   H2O + 2 H+ + 3-Ureidopropanoate -> CO2 + NH3 + beta-Alanine  (cytosol)

43. Deoxycytidine aminohydrolase (rxn01800), EC 3.5.4.14, 3.5.4.5
   H2O + H+ + Deoxycytidine -> NH3 + Deoxyuridine  (cytosol)

44. 5,6-Dihydrothymine amidohydrolase (rxn02190), EC 3.5.2.2
   H2O + Dihydrothymine -> H+ + 3-Ureidoisobutyrate  (cytosol)

45. 3-Ureidoisobutyrate amidohydrolase (rxn03188), EC 3.5.1.6
   H2O + 2 H+ + 3-Ureidoisobutyrate -> CO2 + NH3 + 3-Aminoisobutanoate  (cytosol)

46. 2',3'-Cyclic UMP 3'-nucleotidohydrolase (rxn02522), EC 3.1.4.16
   H2O + 2',3'-Cyclic UMP -> 3'-UMP  (cytosol)

47. Uridine 3'-monophosphate phosphohydrolase (rxn01367), EC 3.1.3.6
   H2O + 3'-UMP -> Phosphate + H+ + Uridine  (cytosol)

48. 2',3'-Cyclic CMP 3'-nucleotidohydrolase (rxn02762), EC 3.1.4.16
   H2O + 2',3'-Cyclic CMP -> 3'-CMP  (cytosol)

49. Cytidine 3'-phosphate phosphohydrolase (rxn01704), EC 3.1.3.6
   H2O + 3'-CMP -> Phosphate + H+ + Cytidine  (cytosol)

50. TRDR (rxn05289), EC 1.6.4.5, 1.8.1.9
   NADP + trdrd -> NADPH + H+ + trdox  (cytosol)

51. 2'-Deoxyuridine 5'-diphosphate:oxidized-thioredoxin (rxn06075), EC 1.17.4.1
   UDP + trdrd -> H2O + dUDP + trdox  (cytosol)